53346.53 (emmamglass/Bacterial_Pathogens_GENRE_Database): Biotin metabolism
Organism: Enterococcus mundtii
4 reactions and 4 genes.
The model file names no subsystems; reactions are grouped by the subsystem or pathway that their identifiers have in BiGG, VMH, KEGG or MetaCyc, so a group may be only a fragment of its pathway.
Gene identifiers with a prefix, such as emu:EMQU_2834, appear to be sequence matches in KEGG and can belong to other species.

- BIOT + ATP → Biotinyl-5-AMP + PPi in the cytosol. Biotin:CoA ligase (AMP-forming) (EC 6.2.1.11, 6.3.4.10, 6.3.4.11), encoded by emu:EMQU_2834 or wci:WS105_0555.
- Apo-[carboxylase] + Biotinyl-5-AMP ⇌ Holo-[carboxylase] + AMP + 2 H+ in the cytosol. Biotinyl-5'-AMP:apo-[carboxylase] ligase (AMP-forming) (EC 6.3.4.10, 6.3.4.11, 6.3.4.15), encoded by emu:EMQU_2834 or wci:WS105_0555.
- S-Adenosyl-L-methionine + Malonyl-CoA ⇌ Malonyl-CoA methyl ester + S-Adenosyl-homocysteine in the cytosol. S-Adenosyl-L-Methionine:Malonyl-Coa O-Methyltransferase (EC 2.1.1.197), encoded by vvl:VV93_v1c12430.
- 7-8-Diaminononanoate + ATP + CO2 → Dethiobiotin + ADP + Phosphate + 3 H+ in the cytosol. 7,8-Diaminononanoate:carbon-dioxide cyclo-ligase (EC 6.3.3.3), encoded by sgl:SG1466.

Genes: emu:EMQU_2834, wci:WS105_0555, vvl:VV93_v1c12430, sgl:SG1466